A KEGG organism pathway
Organism: Pseudomonas silesiensis (Prokaryotes > Bacteria > other Gammaproteobacteria > Pseudomonas) (part 2 of 3)
Genes are placed on KEGG's reference pathway by orthology. The organism may not use every step.

Further reactions:
- Propanoyl-CoA <=> (S)-Methylmalonyl-CoA. ATP + Propanoyl-CoA + HCO3- <=> ADP + Orthophosphate + (S)-Methylmalonyl-CoA (R01859, EC 6.4.1.3). Catalysed by acetyl-CoA/propionyl-CoA/long-chain acyl-CoA carboxylase, biotin carboxylase, biotin carboxyl carrier protein: PMA3_18535.
- Acetoacetyl-CoA <=> (R)-3-Hydroxybutanoyl-CoA. (R)-3-Hydroxybutanoyl-CoA + NADP+ <=> Acetoacetyl-CoA + NADPH + H+ (R01977, EC 1.1.1.36). Catalysed by acetoacetyl-CoA reductase: PMA3_13890.
- (R)-3-Hydroxybutanoyl-CoA <=> Crotonoyl-CoA. (R)-3-Hydroxybutanoyl-CoA <=> Crotonoyl-CoA + H2O (R03027, EC 4.2.1.55). Catalysed by 3-hydroxybutyryl-CoA dehydratase: PMA3_22990.
- Oxaloacetate + Acetyl-CoA <=> Citrate. Citrate + CoA <=> Acetyl-CoA + H2O + Oxaloacetate (R00351, EC 2.3.3.1, 2.3.3.5). Catalysed by citrate synthase: gltA (PMA3_21265); 2-methylcitrate synthase: PMA3_20480.
- Isocitrate <=> Oxalosuccinate. Isocitrate + NADP+ <=> Oxalosuccinate + NADPH + H+ (R01899, EC 1.1.1.42). Catalysed by isocitrate dehydrogenase: PMA3_19600, PMA3_19605.
- Oxalosuccinate <=> 2-Oxoglutarate. Oxalosuccinate <=> 2-Oxoglutarate + CO2 (R00268, EC 1.1.1.42). Catalysed by isocitrate dehydrogenase: PMA3_19600, PMA3_19605.
- 2-Oxoglutarate <=> L-Glutamate. L-Glutamate + NADP+ + H2O <=> 2-Oxoglutarate + Ammonia + NADPH + H+ (R00248, EC 1.4.1.13, 1.4.1.4). Catalysed by glutamate dehydrogenase (NADP+): PMA3_03100; glutamate synthase (NADPH) large chain: gltB (PMA3_01525); glutamate synthase (NADPH) small chain: PMA3_01530.
- Phenylacetic acid <=> Phenylacetyl-CoA. ATP + Phenylacetic acid + CoA <=> AMP + Diphosphate + Phenylacetyl-CoA (R02539, EC 6.2.1.30). Catalysed by phenylacetate-CoA ligase: PMA3_14480.
- 5-Carboxy-2-pentenoyl-CoA <=> (3S)-3-Hydroxyadipyl-CoA. 5-Carboxy-2-pentenoyl-CoA + H2O <=> (3S)-3-Hydroxyadipyl-CoA (R06942, EC 4.2.1.17). Catalysed by enoyl-CoA hydratase: PMA3_11605, PMA3_18680; 3-hydroxyacyl-CoA dehydrogenase / enoyl-CoA hydratase / 3-hydroxybutyryl-CoA epimerase: PMA3_20690; 3-hydroxyacyl-CoA dehydrogenase / enoyl-CoA hydratase / 3-hydroxybutyryl-CoA epimerase / enoyl-CoA isomerase: fadB.
- (3S)-3-Hydroxyadipyl-CoA <=> 3-Oxoadipyl-CoA. (3S)-3-Hydroxyadipyl-CoA + NAD+ <=> 3-Oxoadipyl-CoA + NADH + H+ (R06941, EC 1.1.1.157, 1.1.1.35). Catalysed by 3-hydroxybutyryl-CoA dehydrogenase: PMA3_17755, PMA3_18650; 3-hydroxyacyl-CoA dehydrogenase / enoyl-CoA hydratase / 3-hydroxybutyryl-CoA epimerase: PMA3_20690; 3-hydroxyacyl-CoA dehydrogenase / enoyl-CoA hydratase / 3-hydroxybutyryl-CoA epimerase / enoyl-CoA isomerase: fadB.
- 3-Oxoadipyl-CoA <=> Succinyl-CoA. Succinyl-CoA + Acetyl-CoA <=> CoA + 3-Oxoadipyl-CoA (R00829, EC 2.3.1.16, 2.3.1.174). Catalysed by acetyl-CoA acyltransferase: PMA3_11840, PMA3_11860, PMA3_06875, fadA; 3-oxoadipyl-CoA thiolase: PMA3_05395.
- Acetate <=> Acetyl-CoA. ATP + Acetate + CoA <=> AMP + Diphosphate + Acetyl-CoA (R00235, EC 6.2.1.1). Catalysed by acetyl-CoA synthetase: PMA3_03440, PMA3_05585, PMA3_14845, PMA3_18735.
- 10-Formyltetrahydrofolate <=> 5,10-Methenyltetrahydrofolate. 5,10-Methenyltetrahydrofolate + H2O <=> 10-Formyltetrahydrofolate + H+ (R01655, EC 3.5.4.9). Catalysed by methylenetetrahydrofolate dehydrogenase (NADP+) / methenyltetrahydrofolate cyclohydrolase: PMA3_08110, PMA3_11070, PMA3_11110.
- 5,10-Methenyltetrahydrofolate <=> 5,10-Methylenetetrahydrofolate. 5,10-Methylenetetrahydrofolate + NADP+ <=> 5,10-Methenyltetrahydrofolate + NADPH (R01220, EC 1.5.1.5). Catalysed by methylenetetrahydrofolate dehydrogenase (NADP+) / methenyltetrahydrofolate cyclohydrolase: PMA3_08110, PMA3_11070, PMA3_11110.
- 5,10-Methylenetetrahydrofolate <=> 5-Methyltetrahydrofolate. 5-Methyltetrahydrofolate + NAD+ <=> 5,10-Methylenetetrahydrofolate + NADH + H+ (R07168, EC 1.5.1.54). Catalysed by methylenetetrahydrofolate reductase (NADH): PMA3_28260.
- 5-Aminopentanal <=> 5-Aminopentanoate. 5-Aminopentanal + NAD+ + H2O <=> 5-Aminopentanoate + NADH + H+ (R12215, EC 1.2.1.19). Catalysed by aminobutyraldehyde dehydrogenase: PMA3_04540.
- D-Galactonate <=> 2-Dehydro-3-deoxy-D-galactonate. D-Galactonate <=> 2-Dehydro-3-deoxy-D-galactonate + H2O (R03033, EC 4.2.1.6). Catalysed by galactonate dehydratase: PMA3_06750.
- 5-Carboxymethyl-2-hydroxymuconate <=> 5-Carboxy-2-oxohept-3-enedioate (R04379, EC 5.3.3.10). Catalysed by 5-carboxymethyl-2-hydroxymuconate isomerase: PMA3_22375.
- 2-Dehydro-3-deoxy-D-gluconate <=> 2-Dehydro-3-deoxy-6-phospho-D-gluconate. ATP + 2-Dehydro-3-deoxy-D-gluconate <=> ADP + 2-Dehydro-3-deoxy-6-phospho-D-gluconate (R01541, EC 2.7.1.45). Catalysed by 2-dehydro-3-deoxygluconokinase: PMA3_12335.
- 3-Oxopropanoate <=> Acetyl-CoA. 3-Oxopropanoate + CoA + NAD+ <=> Acetyl-CoA + CO2 + NADH + H+ (R00705, EC 1.2.1.18, 1.2.1.27). Catalysed by malonate-semialdehyde dehydrogenase (acetylating) / methylmalonate-semialdehyde dehydrogenase: PMA3_18280, PMA3_25860, PMA3_25910.
- 3-Oxopropanoate <=> Acetyl-CoA. 3-Oxopropanoate + CoA + NADP+ <=> Acetyl-CoA + CO2 + NADPH + H+ (R00706, EC 1.2.1.18). Catalysed by malonate-semialdehyde dehydrogenase (acetylating) / methylmalonate-semialdehyde dehydrogenase: PMA3_18280, PMA3_25860, PMA3_25910.
- Oxaloacetate <=> Phosphoenolpyruvate. ATP + Oxaloacetate <=> ADP + Phosphoenolpyruvate + CO2 (R00341, EC 4.1.1.49). Catalysed by phosphoenolpyruvate carboxykinase (ATP): PMA3_00830.
- (S)-Malate <=> Pyruvate + CO2. (S)-Malate + NADP+ <=> Pyruvate + CO2 + NADPH + H+ (R00216, EC 1.1.1.40). Catalysed by malate dehydrogenase (oxaloacetate-decarboxylating)(NADP+): PMA3_01470, PMA3_09515.
- Nitrate <=> Nitrite. Nitrate + Hydroquinone <=> Nitrite + Quinone + H2O (R09497, EC 1.7.5.1). Catalysed by nitrate reductase / nitrite oxidoreductase, alpha subunit: narZ; nitrate reductase / nitrite oxidoreductase, beta subunit: narH; nitrate reductase gamma subunit: PMA3_16165.
- Thiosulfate <=> Tetrathionate. 2 Thiosulfate + 2 Ferricytochrome c <=> Tetrathionate + 2 Ferrocytochrome c (R00029, EC 1.8.2.2). Catalysed by thiosulfate dehydrogenase: PMA3_13520.
- Thiosulfate <=> Sulfate. Thiosulfate + 5 H2O + 8 Ferricytochrome c <=> 2 Sulfate + 8 Ferrocytochrome c + 10 H+ (R10151). Catalysed by sulfur-oxidizing protein SoxY: PMA3_15665.
- Acetaldehyde <=> Acetate. Acetaldehyde + NAD+ + H2O <=> Acetate + NADH + H+ (R00710, EC 1.2.1.3). Catalysed by aldehyde dehydrogenase (NAD+): PMA3_26270; alcohol / (R,R)-butanediol / aldehyde dehydrogenase: PMA3_17320.
- Acetaldehyde <=> Acetate. Acetaldehyde + NADP+ + H2O <=> Acetate + NADPH + H+ (R00711, EC 1.2.1.-). Catalysed by aldehyde dehydrogenase: PMA3_15650, PMA3_19090, PMA3_26680.
- Glycolaldehyde <=> Glycolate. Glycolaldehyde + NAD+ + H2O <=> Glycolate + NADH + H+ (R01333, EC 1.2.1.21). Catalysed by lactaldehyde dehydrogenase / glycolaldehyde dehydrogenase: PMA3_10145.
- Glycolate <=> Glyoxylate. Glycolate + NADP+ <=> Glyoxylate + NADPH + H+ (R00465, EC 1.1.1.79). Catalysed by glyoxylate/hydroxypyruvate/2-ketogluconate reductase: PMA3_14375, PMA3_24705.
- Glycolate <=> Glyoxylate. Glycolate + Oxygen <=> Glyoxylate + Hydrogen peroxide (R00475, EC 1.1.3.15). Catalysed by glycolate dehydrogenase FAD-linked subunit: PMA3_16645; glycolate dehydrogenase FAD-binding subunit: glcE (PMA3_16650); glycolate dehydrogenase iron-sulfur subunit: glcF (PMA3_16655).
- Glycolate <=> Glyoxylate. Glycolate + Acceptor <=> Glyoxylate + Reduced acceptor (R00476, EC 1.1.99.14). Catalysed by glycolate dehydrogenase FAD-linked subunit: PMA3_16645; glycolate dehydrogenase FAD-binding subunit: glcE; glycolate dehydrogenase iron-sulfur subunit: glcF.
- Glycolate <=> Glyoxylate. Glycolate + NAD+ <=> Glyoxylate + NADH + H+ (R00717, EC 1.1.1.29). Catalysed by glycerate dehydrogenase: PMA3_03920, PMA3_09990.
- Succinate + 2-Hydroxy-2,4-pentadienoate <=> 2-Hydroxy-6-oxonona-2,4-diene-1,9-dioate. 2-Hydroxy-2,4-pentadienoate + Succinate <=> 2-Hydroxy-6-oxonona-2,4-diene-1,9-dioate + H2O (R02603, EC 3.7.1.14). Catalysed by 2-hydroxy-6-oxonona-2,4-dienedioate hydrolase: PMA3_18055.
- Succinate <=> Succinyl-CoA. Succinyl-CoA + Acetate <=> Acetyl-CoA + Succinate (R10343, EC 2.8.3.18). Catalysed by succinyl-CoA:acetate CoA-transferase: PMA3_00250.
- Fumarate + Acetoacetate <=> 4-Fumarylacetoacetate. Acetoacetate + Fumarate <=> 4-Fumarylacetoacetate + H2O (R01364, EC 3.7.1.2). Catalysed by fumarylacetoacetase: PMA3_24805.
- (S)-Malate <=> Glyoxylate. (S)-Malate + CoA <=> Acetyl-CoA + H2O + Glyoxylate (R00472, EC 2.3.3.9). Catalysed by malate synthase: PMA3_16665, PMA3_27810.
- Pyruvate <=> Phosphoenolpyruvate. ATP + Pyruvate <=> ADP + Phosphoenolpyruvate (R00200, EC 2.7.1.40). Catalysed by pyruvate kinase: PMA3_23430.
- Phosphonoacetaldehyde <=> Acetaldehyde. Phosphonoacetaldehyde + H2O <=> Acetaldehyde + Orthophosphate (R00747, EC 3.11.1.1). Catalysed by phosphonoacetaldehyde hydrolase: PMA3_08185, PMA3_19085.
- Pyruvate <=> Acetyl-CoA. Pyruvate + CoA + NAD+ <=> Acetyl-CoA + CO2 + NADH + H+ (R00209, EC 1.2.1.104). Catalysed by pyruvate dehydrogenase E1 component: aceE (PMA3_01770), PMA3_16490; dihydrolipoyl dehydrogenase: PMA3_15775, PMA3_21230; pyruvate dehydrogenase E2 component (dihydrolipoyllysine-residue acetyltransferase): PMA3_01765.
- Pyruvate + Succinate semialdehyde <=> 2,4-Dihydroxyhept-2-enedioate. Succinate semialdehyde + Pyruvate <=> 2,4-Dihydroxyhept-2-enedioate (R01647, EC 4.1.2.52). Catalysed by 4-hydroxy-2-oxoheptanedioate aldolase: PMA3_10150.
- Succinate semialdehyde <=> Succinate. Succinate semialdehyde + NAD+ + H2O <=> Succinate + NADH + H+ (R00713, EC 1.2.1.16, 1.2.1.24). Catalysed by succinate-semialdehyde dehydrogenase / glutarate-semialdehyde dehydrogenase: gabD; succinate-semialdehyde dehydrogenase: PMA3_13685.
- Succinate semialdehyde <=> Succinate. Succinate semialdehyde + NADP+ + H2O <=> Succinate + NADPH + H+ (R00714, EC 1.2.1.16, 1.2.1.79). Catalysed by succinate-semialdehyde dehydrogenase / glutarate-semialdehyde dehydrogenase: gabD; succinate-semialdehyde dehydrogenase: PMA3_13685.
- (S)-3-Hydroxybutanoyl-CoA <=> Acetoacetyl-CoA. (S)-3-Hydroxybutanoyl-CoA + NADP+ <=> Acetoacetyl-CoA + NADPH + H+ (R01976, EC 1.1.1.157). Catalysed by 3-hydroxybutyryl-CoA dehydrogenase: PMA3_17755, PMA3_18650.
- 4-Methylcatechol <=> 3-Methyl-cis,cis-hexadienedioate. 4-Methylcatechol + Oxygen <=> 3-Methyl-cis,cis-hexadienedioate (R05299, EC 1.13.11.1). Catalysed by catechol 1,2-dioxygenase: PMA3_10960.
- 3-Methyl-cis,cis-hexadienedioate <=> 3-Methylmuconolactone (R09229, EC 5.5.1.1). Catalysed by muconate cycloisomerase: PMA3_10950.
- L-Glutamate <=> L-Glutamine. 2 L-Glutamate + NADP+ <=> L-Glutamine + 2-Oxoglutarate + NADPH + H+ (R00114, EC 1.4.1.13). Catalysed by glutamate synthase (NADPH) large chain: gltB; glutamate synthase (NADPH) small chain: PMA3_01530.
- L-Glutamate <=> 2-Oxoglutarate. L-Glutamate + NAD+ + H2O <=> 2-Oxoglutarate + Ammonia + NADH + H+ (R00243, EC 1.4.1.2). Catalysed by glutamate dehydrogenase: PMA3_15150.
- 2-Oxoglutarate <=> Succinyl-CoA. 2-Oxoglutarate + CoA + NAD+ <=> Succinyl-CoA + CO2 + NADH + H+ (R08549, EC 1.2.1.105). Catalysed by 2-oxoglutarate dehydrogenase E1 component: PMA3_21240; dihydrolipoyl dehydrogenase: PMA3_15775, PMA3_21230; 2-oxoglutarate dehydrogenase E2 component (dihydrolipoamide succinyltransferase): PMA3_21235.
- 4-Aminobutanoate <=> Succinate semialdehyde. 4-Aminobutanoate + 2-Oxoglutarate <=> Succinate semialdehyde + L-Glutamate (R01648, EC 2.6.1.19). Catalysed by 5-aminovalerate/4-aminobutyrate aminotransferase: PMA3_00540.
- 4-Aminobutanoate <=> Succinate semialdehyde. 4-Aminobutanoate + Pyruvate <=> Succinate semialdehyde + L-Alanine (R10178, EC 2.6.1.96). Catalysed by 4-aminobutyrate---pyruvate transaminase: PMA3_09585.
- L-Glutamate <=> L-Glutamyl-tRNA(Glu). tRNA(Glu) + L-Glutamate + ATP <=> L-Glutamyl-tRNA(Glu) + Diphosphate + AMP (R05578, EC 6.1.1.17). Catalysed by glutamyl-tRNA synthetase: PMA3_08905.
- L-Glutamyl-tRNA(Glu) <=> (S)-4-Amino-5-oxopentanoate. L-Glutamyl-tRNA(Glu) + NADPH + H+ <=> (S)-4-Amino-5-oxopentanoate + tRNA(Glu) + NADP+ (R04109, EC 1.2.1.70). Catalysed by glutamyl-tRNA reductase: PMA3_03760.
- (S)-4-Amino-5-oxopentanoate <=> 5-Aminolevulinate. 5-Aminolevulinate <=> (S)-4-Amino-5-oxopentanoate (R02272, EC 5.4.3.8). Catalysed by glutamate-1-semialdehyde 2,1-aminomutase: PMA3_02730.
- 5-Aminolevulinate <=> Porphobilinogen. 2 5-Aminolevulinate <=> Porphobilinogen + 2 H2O (R00036, EC 4.2.1.24). Catalysed by porphobilinogen synthase: PMA3_29125.
- Porphobilinogen <=> Hydroxymethylbilane. 4 Porphobilinogen + H2O <=> Hydroxymethylbilane + 4 Ammonia (R00084, EC 2.5.1.61). Catalysed by hydroxymethylbilane synthase: PMA3_29210.
- Hydroxymethylbilane <=> Uroporphyrinogen III. Hydroxymethylbilane <=> Uroporphyrinogen III + H2O (R03165, EC 4.2.1.75). Catalysed by uroporphyrinogen-III synthase: PMA3_29205.
- Uroporphyrinogen III <=> Precorrin 2. 2 S-Adenosyl-L-methionine + Uroporphyrinogen III <=> 2 S-Adenosyl-L-homocysteine + Precorrin 2 (R03194, EC 2.1.1.107). Catalysed by uroporphyrin-III C-methyltransferase / precorrin-2 dehydrogenase / sirohydrochlorin ferrochelatase: PMA3_19535; uroporphyrin-III C-methyltransferase: PMA3_16350, PMA3_20415; uroporphyrin-III C-methyltransferase: PMA3_29200.
- Precorrin 2 <=> Sirohydrochlorin. Precorrin 2 + NAD+ <=> Sirohydrochlorin + NADH + H+ (R03947, EC 1.3.1.76). Catalysed by uroporphyrin-III C-methyltransferase / precorrin-2 dehydrogenase / sirohydrochlorin ferrochelatase: PMA3_19535.
- Isocitrate <=> Glyoxylate. Isocitrate <=> Succinate + Glyoxylate (R00479, EC 4.1.3.1). Catalysed by isocitrate/methylisocitrate lyase: PMA3_19645.
- Isocitrate <=> 2-Oxoglutarate. Isocitrate + NAD+ <=> 2-Oxoglutarate + CO2 + NADH + H+ (R00709, EC 1.1.1.41). Catalysed by isocitrate dehydrogenase (NAD+): PMA3_09505.
- 3-Phospho-D-glycerate <=> 3-Phosphonooxypyruvate. 3-Phospho-D-glycerate + NAD+ <=> 3-Phosphonooxypyruvate + NADH + H+ (R01513, EC 1.1.1.95). Catalysed by D-3-phosphoglycerate dehydrogenase / 2-oxoglutarate reductase: PMA3_28785.
- D-Glyceraldehyde 3-phosphate <=> 3-Phospho-D-glycerate. D-Glyceraldehyde 3-phosphate + NADP+ + H2O <=> 3-Phospho-D-glycerate + NADPH + H+ (R01058, EC 1.2.1.9). Catalysed by glyceraldehyde-3-phosphate dehydrogenase (NADP+): PMA3_11995.
- Glycerone phosphate <=> Methylglyoxal. Glycerone phosphate <=> Methylglyoxal + Orthophosphate (R01016, EC 4.2.3.3). Catalysed by methylglyoxal synthase: PMA3_23110.
- D-Fructose 6-phosphate <=> D-Erythrose 4-phosphate. D-Fructose 6-phosphate + Orthophosphate <=> Acetyl phosphate + D-Erythrose 4-phosphate + H2O (R00761, EC 4.1.2.22). Catalysed by xylulose-5-phosphate/fructose-6-phosphate phosphoketolase: PMA3_12485.
- D-Ribose 5-phosphate <=> 5-Phospho-alpha-D-ribose 1-diphosphate. ATP + D-Ribose 5-phosphate <=> AMP + 5-Phospho-alpha-D-ribose 1-diphosphate (R01049, EC 2.7.6.1). Catalysed by ribose-phosphate pyrophosphokinase: PMA3_03735, PMA3_12495.
- N6-Hydroxy-L-lysine <=> N6-Acetyl-N6-hydroxy-L-lysine. Acetyl-CoA + N6-Hydroxy-L-lysine <=> CoA + N6-Acetyl-N6-hydroxy-L-lysine (R03168, EC 2.3.1.102). Catalysed by acetyl CoA:N6-hydroxylysine acetyl transferase: PMA3_07245.
- Delta1-Piperideine-2-carboxylate <=> L-Pipecolate. L-Pipecolate + NAD+ <=> Delta1-Piperideine-2-carboxylate + NADH + H+ (R02201, EC 1.5.1.1). Catalysed by 1-piperideine-2-carboxylate/1-pyrroline-2-carboxylate reductase [NAD(P)H]: PMA3_09465.
- L-Serine <=> O-Acetyl-L-serine. L-Serine + Acetyl-CoA <=> O-Acetyl-L-serine + CoA (R00586, EC 2.3.1.30). Catalysed by serine O-acetyltransferase: PMA3_00730, PMA3_24260.
- Hydrogen sulfide + O-Acetyl-L-serine <=> Acetate + L-Cysteine. O-Acetyl-L-serine + Hydrogen sulfide <=> L-Cysteine + Acetate (R00897, EC 2.5.1.47). Catalysed by cysteine synthase: PMA3_05275, PMA3_22235.
- L-Serine <=> 5,10-Methylenetetrahydromethanopterin. L-Serine + 5,6,7,8-Tetrahydromethanopterin <=> 5,10-Methylenetetrahydromethanopterin + Glycine + H2O (R09099, EC 2.1.2.1). Catalysed by glycine hydroxymethyltransferase: glyA.
- 2-Phospho-D-glycerate <=> 3-Phospho-D-glycerate (R01518, EC 5.4.2.12). Catalysed by 2,3-bisphosphoglycerate-independent phosphoglycerate mutase: PMA3_01130.
- 6-Phospho-D-gluconate <=> 6-Phospho-2-dehydro-D-gluconate. 6-Phospho-D-gluconate + NAD+ <=> 6-Phospho-2-dehydro-D-gluconate + NADH + H+ (R02032, EC 1.1.1.43). Catalysed by phosphogluconate 2-dehydrogenase: PMA3_15845.
- 6-Phospho-D-gluconate <=> 6-Phospho-2-dehydro-D-gluconate. 6-Phospho-D-gluconate + NADP+ <=> 6-Phospho-2-dehydro-D-gluconate + NADPH + H+ (R02034, EC 1.1.1.43). Catalysed by phosphogluconate 2-dehydrogenase: PMA3_15845.
- alpha-D-Glucose 6-phosphate <=> beta-D-Fructose 6-phosphate (R02740, EC 5.3.1.9). Catalysed by glucose-6-phosphate isomerase: PMA3_03445, PMA3_18175.
- Toluate <=> cis-1,2-Dihydroxy-4-methylcyclohexa-3,5-diene-1-carboxylate. Toluate + Oxygen + NADPH + H+ <=> cis-1,2-Dihydroxy-4-methylcyclohexa-3,5-diene-1-carboxylate + NADP+ (R05291, EC 1.14.12.-). Catalysed by benzoate/toluate 1,2-dioxygenase subunit alpha: PMA3_10975; benzoate/toluate 1,2-dioxygenase subunit beta: PMA3_10980; benzoate/toluate 1,2-dioxygenase reductase component: PMA3_10985.
- cis-1,2-Dihydroxy-4-methylcyclohexa-3,5-diene-1-carboxylate <=> 4-Methylcatechol. cis-1,2-Dihydroxy-4-methylcyclohexa-3,5-diene-1-carboxylate + NADP+ <=> 4-Methylcatechol + CO2 + NADPH + H+ (R05293, EC 1.3.1.67). Catalysed by dihydroxycyclohexadiene carboxylate dehydrogenase: benD.
- Homogentisate <=> 4-Maleylacetoacetate. Homogentisate + Oxygen <=> 4-Maleylacetoacetate (R02519, EC 1.13.11.5). Catalysed by homogentisate 1,2-dioxygenase: PMA3_24810.
- 4-Maleylacetoacetate <=> 4-Fumarylacetoacetate (R03181, EC 5.2.1.2). Catalysed by maleylacetoacetate isomerase: PMA3_24800.
- 4-Hydroxybenzoate <=> Phenol. 4-Hydroxybenzoate <=> Phenol + CO2 (R01238, EC 4.1.1.61). Catalysed by flavin prenyltransferase: PMA3_09825, PMA3_26665.
- 3,4-Dihydroxybenzoate <=> 3-Carboxy-cis,cis-muconate. 3,4-Dihydroxybenzoate + Oxygen <=> 3-Carboxy-cis,cis-muconate (R01631, EC 1.13.11.3). Catalysed by protocatechuate 3,4-dioxygenase, alpha subunit: PMA3_05405, PMA3_09855; protocatechuate 3,4-dioxygenase, beta subunit: PMA3_05400, PMA3_09860.
- Formate <=> CO2. Formate + NAD+ <=> H+ + CO2 + NADH (R00519, EC 1.17.1.9). Catalysed by formate dehydrogenase major subunit: PMA3_13840, PMA3_13845, PMA3_24360; formate dehydrogenase iron-sulfur subunit: PMA3_13850, PMA3_24355; formate dehydrogenase subunit delta: PMA3_24365; formate dehydrogenase subunit gamma: PMA3_13855, PMA3_24350.
- 4-Hydroxybenzoate <=> 3,4-Dihydroxybenzoate. 4-Hydroxybenzoate + Oxygen + NADPH + H+ <=> 3,4-Dihydroxybenzoate + NADP+ + H2O (R01298, EC 1.14.13.2). Catalysed by p-hydroxybenzoate 3-monooxygenase: PMA3_18500.
- 4-Hydroxybenzoate <=> 4-Hydroxybenzoyl-CoA. 4-Hydroxybenzoyl-CoA + H2O <=> 4-Hydroxybenzoate + CoA (R01301, EC 3.1.2.23). Catalysed by 4-hydroxybenzoyl-CoA thioesterase: PMA3_23235.
- Benzoate <=> (1R,6S)-1,6-Dihydroxycyclohexa-2,4-diene-1-carboxylate. Benzoate + NADPH + H+ + Oxygen <=> (1R,6S)-1,6-Dihydroxycyclohexa-2,4-diene-1-carboxylate + NADP+ (R05622, EC 1.14.12.10). Catalysed by benzoate/toluate 1,2-dioxygenase subunit alpha: PMA3_10975; benzoate/toluate 1,2-dioxygenase subunit beta: PMA3_10980; benzoate/toluate 1,2-dioxygenase reductase component: PMA3_10985.
- Methylamine <=> Formaldehyde. Methylamine + H2O + 2 Amicyanin <=> Formaldehyde + Ammonia + 2 Reduced amicyanin + 2 H+ (R00606, EC 1.4.9.1). Catalysed by quinohemoprotein amine dehydrogenase: PMA3_20245.
- Formaldehyde <=> Formate. Formaldehyde + NAD+ + H2O <=> Formate + NADH + H+ (R00604, EC 1.2.1.46). Catalysed by glutathione-independent formaldehyde dehydrogenase: PMA3_27915.
- Formaldehyde <=> S-(Hydroxymethyl)glutathione. Glutathione + Formaldehyde <=> S-(Hydroxymethyl)glutathione (R06982, EC 4.4.1.22). Catalysed by S-(hydroxymethyl)glutathione synthase: PMA3_14295.
- S-(Hydroxymethyl)glutathione <=> S-Formylglutathione. S-(Hydroxymethyl)glutathione + NAD+ <=> S-Formylglutathione + NADH + H+ (R06983, EC 1.1.1.284). Catalysed by S-(hydroxymethyl)glutathione dehydrogenase / alcohol dehydrogenase: PMA3_04940, PMA3_19130.
- S-Formylglutathione <=> Formate. S-Formylglutathione + H2O <=> Formate + Glutathione (R00527, EC 3.1.2.12). Catalysed by S-formylglutathione hydrolase: PMA3_04945.
- Methylamine <=> N-Methyl-L-glutamate. Methylamine + L-Glutamate <=> Ammonia + N-Methyl-L-glutamate (R01586, EC 2.1.1.21). Catalysed by methylamine---glutamate N-methyltransferase subunit A: PMA3_11090; methylamine---glutamate N-methyltransferase subunit B: PMA3_11095; methylamine---glutamate N-methyltransferase subunit C: PMA3_11100.
- 4-Cresol <=> 4-Hydroxybenzaldehyde. 4-Cresol + 4 Oxidized azurin + H2O <=> 4-Hydroxybenzaldehyde + 4 Reduced azurin + 4 H+ (R02675, EC 1.17.9.1). Catalysed by 4-cresol dehydrogenase (hydroxylating) flavoprotein subunit: PMA3_18570; 4-cresol dehydrogenase (hydroxylating) cytochrome subunit: PMA3_18560.
- 4-Hydroxybenzaldehyde <=> 4-Hydroxybenzoate. 4-Hydroxybenzaldehyde + NADP+ + H2O <=> 4-Hydroxybenzoate + NADPH + H+ (R01294, EC 1.2.1.96). Catalysed by 4-hydroxybenzaldehyde dehydrogenase (NADP+): PMA3_18555.
- Salicylate <=> Catechol. Salicylate + Oxygen + NADH + H+ <=> Catechol + CO2 + NAD+ + H2O (R00818, EC 1.14.13.1). Catalysed by salicylate hydroxylase: PMA3_14235.
- D-Gluconic acid <=> 6-Phospho-D-gluconate. ATP + D-Gluconic acid <=> ADP + 6-Phospho-D-gluconate (R01737, EC 2.7.1.12). Catalysed by gluconokinase: PMA3_22925.
- D-Gluconic acid <=> 2-Keto-D-gluconic acid. D-Gluconic acid + NADP+ <=> 2-Keto-D-gluconic acid + NADPH + H+ (R01739, EC 1.1.1.215). Catalysed by glyoxylate/hydroxypyruvate/2-ketogluconate reductase: PMA3_14375, PMA3_24705.
- 2-Keto-D-gluconic acid <=> 6-Phospho-2-dehydro-D-gluconate. ATP + 2-Keto-D-gluconic acid <=> ADP + 6-Phospho-2-dehydro-D-gluconate (R02658, EC 2.7.1.13). Catalysed by dehydrogluconokinase: PMA3_15835.
- L-Aspartate 4-semialdehyde <=> (2S,4S)-4-Hydroxy-2,3,4,5-tetrahydrodipicolinate. L-Aspartate 4-semialdehyde + Pyruvate <=> (2S,4S)-4-Hydroxy-2,3,4,5-tetrahydrodipicolinate + H2O (R10147, EC 4.3.3.7). Catalysed by 4-hydroxy-tetrahydrodipicolinate synthase: PMA3_09605, PMA3_10245, PMA3_14315, PMA3_19345, PMA3_22480.
- Pimeloyl-CoA <=> 6-Carboxyhex-2-enoyl-CoA. Pimeloyl-CoA + NAD+ <=> 6-Carboxyhex-2-enoyl-CoA + NADH + H+ (R05311, EC 1.3.1.62). Catalysed by pimeloyl-CoA dehydrogenase large subunit: PMA3_18670; pimeloyl-CoA dehydrogenase small subunit: PMA3_18665.
- 3-Hydroxypimeloyl-CoA <=> 3-Oxopimeloyl-CoA. 3-Hydroxypimeloyl-CoA + NAD+ <=> 3-Oxopimeloyl-CoA + NADH + H+ (R05305, EC 1.1.1.35). Catalysed by 3-hydroxyacyl-CoA dehydrogenase / enoyl-CoA hydratase / 3-hydroxybutyryl-CoA epimerase: PMA3_20690; 3-hydroxyacyl-CoA dehydrogenase / enoyl-CoA hydratase / 3-hydroxybutyryl-CoA epimerase / enoyl-CoA isomerase: fadB.
- 3-Oxopimeloyl-CoA <=> Glutaryl-CoA. 3-Oxopimeloyl-CoA + CoA <=> Glutaryl-CoA + Acetyl-CoA (R05586, EC 2.3.1.16). Catalysed by acetyl-CoA acyltransferase: PMA3_11840, PMA3_11860, PMA3_06875, fadA.
- Xanthine <=> Urate. Xanthine + NAD+ + H2O <=> Urate + NADH + H+ (R02103, EC 1.17.1.4). Catalysed by xanthine dehydrogenase small subunit: PMA3_20325; xanthine dehydrogenase large subunit: PMA3_20330.
- 5-Hydroxyisourate <=> 5-Hydroxy-2-oxo-4-ureido-2,5-dihydro-1H-imidazole-5-carboxylate. 5-Hydroxyisourate + H2O <=> 5-Hydroxy-2-oxo-4-ureido-2,5-dihydro-1H-imidazole-5-carboxylate (R06601, EC 3.5.2.17). Catalysed by 5-hydroxyisourate hydrolase: PMA3_07820.
- (S)-Allantoin <=> Allantoate. (S)-Allantoin + H2O <=> Allantoate (R02425, EC 3.5.2.5). Catalysed by allantoinase: PMA3_07815, PMA3_18635.
- Allantoate <=> (S)-Ureidoglycolate + Urea. Allantoate + H2O <=> (S)-Ureidoglycolate + Urea (R02422, EC 3.5.3.4). Catalysed by allantoicase: PMA3_07805.
- Urea <=> HCO3- + Ammonia. Urea + 2 H2O <=> HCO3- + 2 Ammonia (R13420, EC 3.5.1.5). Catalysed by urease subunit alpha: ureC (PMA3_02385); urease subunit beta: ureB (PMA3_02390); urease subunit gamma: ureA (PMA3_02405).
- Ammonia <=> L-Glutamine. ATP + L-Glutamate + Ammonia <=> ADP + Orthophosphate + L-Glutamine (R00253, EC 6.3.1.2). Catalysed by glutamine synthetase: glnA (PMA3_01185), PMA3_05755, PMA3_11045, PMA3_11085, PMA3_14705, PMA3_16505, PMA3_16610, PMA3_22355, PMA3_26325, PMA3_28870, PMA3_28880.
- (S)-Allantoin <=> (R)(-)-Allantoin (R03925, EC 5.1.99.3). Catalysed by allantoin racemase: PMA3_20530.
- Acrylic acid <=> Propenoyl-CoA. Acetyl-CoA + Acrylic acid <=> Acetate + Propenoyl-CoA (R05509, EC 2.8.3.12). Catalysed by glutaconate CoA-transferase, subunit A: PMA3_05385; glutaconate CoA-transferase, subunit B: PMA3_05390, PMA3_11810.
- Acrylic acid <=> Acrylamide. Acrylic acid + Ammonia <=> Acrylamide + H2O (R05551, EC 3.5.1.4). Catalysed by amidase: PMA3_05525, PMA3_11565, PMA3_18900.
- 3'-Phosphoadenylyl sulfate <=> Adenylyl sulfate. 3'-Phosphoadenylyl sulfate + H2O <=> Adenylyl sulfate + Orthophosphate (R00508, EC 3.1.3.7). Catalysed by 3'(2'), 5'-bisphosphate nucleotidase: PMA3_00900, PMA3_11920.
- O-Succinyl-L-homoserine + Hydrogen sulfide <=> L-Homocysteine + Succinate (R01288, EC 2.5.1.48, 2.5.1.-). Catalysed by cystathionine gamma-synthase: PMA3_26380; O-succinylhomoserine sulfhydrylase: PMA3_09075.
- Thiosulfate <=> Sulfite. Thiosulfate + Cyanide ion <=> Sulfite + Thiocyanate (R01931, EC 2.8.1.1). Catalysed by thiosulfate/3-mercaptopyruvate sulfurtransferase: PMA3_01995, PMA3_28575; thiosulfate sulfurtransferase: PMA3_27565.
- Parapyruvate <=> Pyruvate. Parapyruvate <=> 2 Pyruvate (R00008, EC 4.1.3.17). Catalysed by 4-hydroxy-4-methyl-2-oxoglutarate aldolase: PMA3_18985, PMA3_26120.
- Carbamoyl phosphate <=> Ammonia + CO2. ATP + Ammonia + HCO3- <=> ADP + Carbamoyl phosphate + H2O (R00150, EC 2.7.2.2). Catalysed by carbamate kinase: PMA3_14075.
- D-Glucose 1-phosphate <=> UDP-glucose. UTP + D-Glucose 1-phosphate <=> Diphosphate + UDP-glucose (R00289, EC 2.7.7.9). Catalysed by UTP--glucose-1-phosphate uridylyltransferase: PMA3_08420, PMA3_15940.
- UDP-glucose <=> UDP-glucuronate. UDP-glucose + H2O + 2 NAD+ <=> UDP-glucuronate + 2 NADH + 2 H+ (R00286, EC 1.1.1.22). Catalysed by UDPglucose 6-dehydrogenase: PMA3_14760.
- 4-Carboxy-4-hydroxy-2-oxoadipate <=> Pyruvate + Oxaloacetate. 4-Carboxy-4-hydroxy-2-oxoadipate <=> Oxaloacetate + Pyruvate (R00350, EC 4.1.3.17). Catalysed by 4-hydroxy-4-methyl-2-oxoglutarate aldolase: PMA3_18985, PMA3_26120.
- O-Phospho-L-serine <=> L-Serine. O-Phospho-L-serine + H2O <=> L-Serine + Orthophosphate (R00582, EC 3.1.3.3). Catalysed by phosphoserine phosphatase: PMA3_01975; phosphoserine / homoserine phosphotransferase: thrH (PMA3_20515).
- (R)-Lactate <=> Pyruvate. (R)-Lactate + NAD+ <=> Pyruvate + NADH + H+ (R00704, EC 1.1.1.28). Catalysed by D-lactate dehydrogenase: PMA3_05915.
- Ethanol <=> Acetaldehyde. Ethanol + NADP+ <=> Acetaldehyde + NADPH + H+ (R00746, EC 1.1.1.2). Catalysed by alcohol dehydrogenase (NADP+): PMA3_06765.
- Ethanol <=> Acetaldehyde. Ethanol + NAD+ <=> Acetaldehyde + NADH + H+ (R00754, EC 1.1.1.1). Catalysed by S-(hydroxymethyl)glutathione dehydrogenase / alcohol dehydrogenase: PMA3_04940, PMA3_19130; alcohol dehydrogenase: PMA3_19175, PMA3_22770; alcohol / (R,R)-butanediol / aldehyde dehydrogenase: PMA3_17320.
- D-Fructose 1-phosphate <=> Glycerone phosphate. D-Fructose 1-phosphate <=> Glycerone phosphate + D-Glyceraldehyde (R02568, EC 4.1.2.13). Catalysed by fructose-bisphosphate aldolase, class II: PMA3_28170.
- alpha-D-Glucose <=> beta-D-Glucose (R01602, EC 5.1.3.3). Catalysed by aldose 1-epimerase: PMA3_15620.
- beta-D-Glucose <=> D-Glucono-1,5-lactone. beta-D-Glucose + NAD+ <=> D-Glucono-1,5-lactone + NADH + H+ (R01520, EC 1.1.1.47). Catalysed by glucose 1-dehydrogenase: PMA3_20195.
- beta-D-Glucose <=> D-Glucono-1,5-lactone. beta-D-Glucose + NADP+ <=> D-Glucono-1,5-lactone + NADPH + H+ (R01521, EC 1.1.1.47). Catalysed by glucose 1-dehydrogenase: PMA3_20195.
- beta-D-Glucose <=> beta-D-Glucose 6-phosphate. ATP + beta-D-Glucose <=> ADP + beta-D-Glucose 6-phosphate (R01600, EC 2.7.1.2). Catalysed by glucokinase: PMA3_23095.
- alpha-D-Glucose <=> alpha-D-Glucose 6-phosphate. ATP + alpha-D-Glucose <=> ADP + alpha-D-Glucose 6-phosphate (R01786, EC 2.7.1.2). Catalysed by glucokinase: PMA3_23095.
- D-Glucose 1-phosphate <=> alpha-D-Glucose 6-phosphate (R00959, EC 5.4.2.2). Catalysed by phosphoglucomutase: PMA3_13645; phosphomannomutase / phosphoglucomutase: PMA3_29490.
- Butanal <=> Butanoyl-CoA. Butanal + CoA + NAD+ <=> Butanoyl-CoA + NADH + H+ (R01172, EC 1.2.1.10, 1.2.1.87). Catalysed by acetaldehyde dehydrogenase: PMA3_18065; acetaldehyde/propanal dehydrogenase: PMA3_11730.
- Butanoyl-CoA <=> Crotonoyl-CoA. Butanoyl-CoA + FAD <=> FADH2 + Crotonoyl-CoA (R01175, EC 1.3.8.1). Catalysed by butyryl-CoA dehydrogenase: PMA3_14830.
- (25S)-3-Oxocholest-4-en-26-oyl-CoA <=> 3-Oxocholest-4,24-dien-26-oyl-CoA. (25S)-3-Oxocholest-4-en-26-oyl-CoA + Acceptor <=> 3-Oxocholest-4,24-dien-26-oyl-CoA + Reduced acceptor (R13463, EC 1.3.99.-). Catalysed by 3-oxocholest-4-en-26-oyl-CoA dehydrogenase alpha subunit: PMA3_11635; 3-oxocholest-4-en-26-oyl-CoA dehydrogenase beta subunit: PMA3_11620.
- Pyridoxine <=> Pyridoxal. Pyridoxine + NADP+ <=> Pyridoxal + NADPH + H+ (R01708, EC 1.1.1.65). Catalysed by pyridoxine 4-dehydrogenase: PMA3_00665.
- Pyridoxamine <=> Pyridoxal. Pyridoxamine + H2O + Oxygen <=> Pyridoxal + Ammonia + Hydrogen peroxide (R01710, EC 1.4.3.5). Catalysed by pyridoxamine 5'-phosphate oxidase: PMA3_05255, PMA3_16240.
- Pyridoxine <=> Pyridoxal. Pyridoxine + Oxygen <=> Pyridoxal + Hydrogen peroxide (R01711, EC 1.4.3.5). Catalysed by pyridoxamine 5'-phosphate oxidase: PMA3_05255, PMA3_16240.
- L-Homoserine <=> O-Phospho-L-homoserine. ATP + L-Homoserine <=> ADP + O-Phospho-L-homoserine (R01771, EC 2.7.1.39). Catalysed by phosphoserine / homoserine phosphotransferase: thrH; homoserine kinase type II: PMA3_00015.
- O-Phospho-L-homoserine <=> L-Threonine. O-Phospho-L-homoserine + H2O <=> L-Threonine + Orthophosphate (R01466, EC 4.2.3.1). Catalysed by threonine synthase: PMA3_04490, PMA3_09620, PMA3_26365.
- L-Threonine <=> Glycine. L-Threonine <=> Glycine + Acetaldehyde (R00751, EC 4.1.2.48). Catalysed by threonine aldolase: PMA3_05660, PMA3_27955.
- L-Homoserine <=> L-Aspartate 4-semialdehyde. L-Homoserine + NAD+ <=> L-Aspartate 4-semialdehyde + NADH + H+ (R01773, EC 1.1.1.3). Catalysed by homoserine dehydrogenase: PMA3_04485, PMA3_09630, PMA3_26355.
- L-Homoserine <=> L-Aspartate 4-semialdehyde. L-Homoserine + NADP+ <=> L-Aspartate 4-semialdehyde + NADPH + H+ (R01775, EC 1.1.1.3). Catalysed by homoserine dehydrogenase: PMA3_04485, PMA3_09630, PMA3_26355.
- L-Homoserine <=> O-Succinyl-L-homoserine. Succinyl-CoA + L-Homoserine <=> CoA + O-Succinyl-L-homoserine (R01777, EC 2.3.1.46). Catalysed by homoserine O-acetyltransferase/O-succinyltransferase: metX (PMA3_28465).
- Testosterone <=> Androstenedione. Testosterone + NAD+ <=> Androstenedione + NADH + H+ (R01836, EC 1.1.1.51). Catalysed by 3(or 17)beta-hydroxysteroid dehydrogenase: PMA3_11580.
- Androstenedione <=> Androsta-1,4-diene-3,17-dione. Androstenedione + Acceptor <=> Androsta-1,4-diene-3,17-dione + Reduced acceptor (R09884, EC 1.3.99.4). Catalysed by 3-oxosteroid 1-dehydrogenase: PMA3_11570.
- Androsta-1,4-diene-3,17-dione <=> 9alpha-Hydroxyandrosta-1,4-diene-3,17-dione. Androsta-1,4-diene-3,17-dione + 2 Reduced ferredoxin + 2 H+ + Oxygen <=> 9alpha-Hydroxyandrosta-1,4-diene-3,17-dione + 2 Oxidized ferredoxin + H2O (R09860, EC 1.14.15.30). Catalysed by 3-ketosteroid 9alpha-monooxygenase subunit A: PMA3_11875; 3-ketosteroid 9alpha-monooxygenase subunit B: PMA3_11750.

Name of this pathway: Microbial metabolism in diverse environments - Pseudomonas silesiensis
KEGG pathway psil01120
